A KEGG organism pathway
Organism: Paenibacillus dendritiformis (Prokaryotes > Bacteria > Bacilli > Paenibacillus)
Derived from the reference map by orthology, which does not show that the pathway is active here.
Only part of this genome's gene assignments is listed here. (part 2 of 3)

## Reaction sequence 17 (genes listed for only part of it)
(2) L-Glutamine <=> Carbamoyl phosphate. 2 ATP + L-Glutamine + HCO3- + H2O <=> 2 ADP + Orthophosphate + L-Glutamate + Carbamoyl phosphate (R00575, EC 6.3.5.5). Catalysed by carbamoyl-phosphate synthase large subunit: QJQ58_00795, carB (QJQ58_12565); carbamoyl-phosphate synthase small subunit: QJQ58_12570.
(3) Carbamoyl phosphate <=> L-Citrulline. Carbamoyl phosphate + L-Ornithine <=> Orthophosphate + L-Citrulline (R01398, EC 2.1.3.3). Catalysed by ornithine carbamoyltransferase: argF (QJQ58_25105).
(4) L-Citrulline <=> N-(L-Arginino)succinate. ATP + L-Citrulline + L-Aspartate <=> AMP + Diphosphate + N-(L-Arginino)succinate (R01954, EC 6.3.4.5). Catalysed by argininosuccinate synthase: QJQ58_25110.
(5) N-(L-Arginino)succinate <=> L-Arginine. N-(L-Arginino)succinate <=> Fumarate + L-Arginine (R01086, EC 4.3.2.1). Catalysed by argininosuccinate lyase: argH (QJQ58_00355), argH (QJQ58_25115).
(6) L-Arginine <=> CO2 + Ammonia. Reaction R13308.

## Reaction sequence 18
(1) Chorismate <=> Prephenate (R01715, EC 5.4.99.5). Catalysed by chorismate mutase: aroH (QJQ58_04215); chorismate mutase: QJQ58_14670; 3-deoxy-7-phosphoheptulonate synthase / chorismate mutase: QJQ58_05635.
(2) Prephenate <=> Phenylpyruvate. Prephenate <=> Phenylpyruvate + H2O + CO2 (R01373, EC 4.2.1.51). Catalysed by prephenate dehydratase: pheA (QJQ58_14650).
(3) Phenylpyruvate <=> L-Phenylalanine. L-Phenylalanine + 2-Oxoglutarate <=> Phenylpyruvate + L-Glutamate (R00694, EC 2.6.1.9). Catalysed by histidinol-phosphate aminotransferase: hisC.

## Further reactions
- Malonyl-CoA <=> 3,5,7,9,11,13,15-Heptaoxo-hexadecanoyl-[acp]. 8 Malonyl-CoA + Acyl-carrier protein <=> 3,5,7,9,11,13,15-Heptaoxo-hexadecanoyl-[acp] + 8 CO2 + 8 CoA (R09258, EC 2.3.1.-). Catalysed by minimal PKS ketosynthase (KS/KS alpha): QJQ58_17940.
- 3,5,7,9,11,13,15-Heptaoxo-hexadecanoyl-[acp] <=> 7,9,12-Octaketide intermediate 1 (R09259). Catalysed by minimal PKS ketosynthase (KS/KS alpha): QJQ58_17940.
- Malonamoyl-[acyl-carrier protein] + Malonyl-CoA <=> 18-Carbamoyl-3,5,7,9,11,13,15,17-octaoxooctadecanoyl-[acp]. Malonamoyl-[acyl-carrier protein] + 8 Malonyl-CoA <=> 18-Carbamoyl-3,5,7,9,11,13,15,17-octaoxooctadecanoyl-[acp] + 8 CO2 + 8 CoA (R11516, EC 2.3.1.260). Catalysed by minimal PKS ketosynthase (KS/KS alpha): QJQ58_17940.
- Malonyl-CoA <=> 3,5,7,9,11,13,15,17,19-Nonaoxo-eicosanoyl-[acp]. 10 Malonyl-CoA + Acyl-carrier protein <=> 3,5,7,9,11,13,15,17,19-Nonaoxo-eicosanoyl-[acp] + 10 CO2 + 10 CoA (R06643, EC 2.3.1.235, 2.3.1.-). Catalysed by minimal PKS ketosynthase (KS/KS alpha): QJQ58_17940.
- 3-Oxo-OPC8-CoA <=> OPC6-CoA. OPC6-CoA + Acetyl-CoA <=> CoA + 3-Oxo-OPC8-CoA (R07891, EC 2.3.1.16). Catalysed by acetyl-CoA acyltransferase: QJQ58_17390.
- 3-Oxo-OPC6-CoA <=> OPC4-CoA. OPC4-CoA + Acetyl-CoA <=> CoA + 3-Oxo-OPC6-CoA (R07895, EC 2.3.1.16). Catalysed by acetyl-CoA acyltransferase: QJQ58_17390.
- 3-Oxo-OPC4-CoA <=> (+)-7-Isojasmonic acid CoA. (+)-7-Isojasmonic acid CoA + Acetyl-CoA <=> CoA + 3-Oxo-OPC4-CoA (R07899, EC 2.3.1.16). Catalysed by acetyl-CoA acyltransferase: QJQ58_17390.
- Acetyl-CoA <=> Acetoacetyl-CoA. 2 Acetyl-CoA <=> CoA + Acetoacetyl-CoA (R00238, EC 2.3.1.16, 2.3.1.9). Catalysed by acetyl-CoA C-acetyltransferase: QJQ58_08180, QJQ58_15995; acetyl-CoA acyltransferase: QJQ58_17390.
- trans-Anhydromevalonate 5-phosphate <=> Isopentenyl phosphate. trans-Anhydromevalonate 5-phosphate <=> Isopentenyl phosphate + CO2 (R12895, EC 4.1.1.126). Catalysed by flavin prenyltransferase: QJQ58_04175.
- Chorismate <=> Isochorismate (R01717, EC 5.4.4.2). Catalysed by isochorismate synthase: dhbC (QJQ58_17765).
- 2-Phosphoglycolate <=> Glycolate. 2-Phosphoglycolate + H2O <=> Glycolate + Orthophosphate (R01334, EC 3.1.3.18). Catalysed by phosphoglycolate phosphatase: QJQ58_25225.
- Glycolate + Oxygen <=> Glyoxylate + Hydrogen peroxide (R00475, EC 1.1.3.15). Catalysed by glycolate dehydrogenase FAD-linked subunit: QJQ58_11655; glycolate dehydrogenase iron-sulfur subunit: QJQ58_11650.
- Hydrogen peroxide <=> Oxygen. 2 Hydrogen peroxide <=> Oxygen + 2 H2O (R00009, EC 1.11.1.6). Catalysed by catalase: QJQ58_05830, QJQ58_16725.
- Glycine <=> L-Serine. 5,10-Methylenetetrahydrofolate + Glycine + H2O <=> Tetrahydrofolate + L-Serine (R00945, EC 2.1.2.1). Catalysed by glycine hydroxymethyltransferase: glyA (QJQ58_24625).
- Hydroxypyruvate <=> D-Glycerate. D-Glycerate + NAD+ <=> Hydroxypyruvate + NADH + H+ (R01388, EC 1.1.1.29). Catalysed by glycerate dehydrogenase: QJQ58_26760.
- Glycine <=> Ammonia. Glycine + Tetrahydrofolate + NAD+ <=> 5,10-Methylenetetrahydrofolate + Ammonia + CO2 + NADH + H+ (R01221, EC 1.4.1.27). Catalysed by glycine cleavage system P protein (glycine dehydrogenase) subunit 1: gcvPA (QJQ58_10425); glycine cleavage system P protein (glycine dehydrogenase) subunit 2: gcvPB (QJQ58_10430); dihydrolipoyl dehydrogenase: lpdA (QJQ58_03745), lpdA (QJQ58_05010), lpdA (QJQ58_17535); glycine cleavage system T protein (aminomethyltransferase): gcvT (QJQ58_10420); glycine cleavage system H protein: gcvH (QJQ58_10415).
- Demethylmenaquinol <=> Menaquinol. Demethylmenaquinol + S-Adenosyl-L-methionine <=> Menaquinol + S-Adenosyl-L-homocysteine (R09736, EC 2.1.1.163). Catalysed by demethylmenaquinone methyltransferase / 2-methoxy-6-polyprenyl-1,4-benzoquinol methylase: QJQ58_04165.
- 4-Hydroxybenzoate + all-trans-Polyprenyl diphosphate <=> 4-Hydroxy-3-polyprenylbenzoate. all-trans-Polyprenyl diphosphate + 4-Hydroxybenzoate <=> 4-Hydroxy-3-polyprenylbenzoate + Diphosphate (R05000, EC 2.5.1.39). Catalysed by 4-hydroxybenzoate polyprenyltransferase: QJQ58_04170, QJQ58_24220.
- 4-Hydroxy-3-polyprenylbenzoate <=> 2-Polyprenylphenol. 2-Polyprenylphenol + CO2 <=> 4-Hydroxy-3-polyprenylbenzoate (R04985, EC 4.1.1.98). Catalysed by flavin prenyltransferase: QJQ58_04175.
- 2-Methoxy-6-all-trans-polyprenyl-1,4-benzoquinol <=> 5-Methoxy-2-methyl-3-(all-trans-polyprenyl)benzene-1,4-diol. S-Adenosyl-L-methionine + 2-Methoxy-6-all-trans-polyprenyl-1,4-benzoquinol <=> S-Adenosyl-L-homocysteine + 5-Methoxy-2-methyl-3-(all-trans-polyprenyl)benzene-1,4-diol (R09737, EC 2.1.1.201). Catalysed by demethylmenaquinone methyltransferase / 2-methoxy-6-polyprenyl-1,4-benzoquinol methylase: QJQ58_04165.
- D-Fructose 6-phosphate <=> D-Mannose 6-phosphate. D-Mannose 6-phosphate <=> D-Fructose 6-phosphate (R00772, EC 5.3.1.8). Catalysed by mannose-6-phosphate isomerase: QJQ58_29115; mannose-1-phosphate guanylyltransferase / mannose-6-phosphate isomerase: QJQ58_05355.
- D-Mannose 6-phosphate <=> D-Mannose 1-phosphate (R01818, EC 5.4.2.8). Catalysed by mannose-1-phosphate guanylyltransferase / phosphomannomutase: QJQ58_29515.
- D-Mannose 1-phosphate <=> GDP-mannose. GTP + D-Mannose 1-phosphate <=> Diphosphate + GDP-mannose (R00885, EC 2.7.7.13). Catalysed by mannose-1-phosphate guanylyltransferase: QJQ58_25275, QJQ58_29415; mannose-1-phosphate guanylyltransferase / mannose-6-phosphate isomerase: QJQ58_05355; mannose-1-phosphate guanylyltransferase / phosphomannomutase: QJQ58_29515.
- Anthraniloyl-CoA <=> 2-Methylquinolin-4-ol. Anthraniloyl-CoA + 2 Malonyl-CoA <=> 2-Methylquinolin-4-ol + 3 CO2 + 3 CoA (R12049, EC 2.3.1.-). Catalysed by acyl carrier protein: acpP (QJQ58_11705).
- Indoleglycerol phosphate <=> Indole. Indoleglycerol phosphate <=> Indole + D-Glyceraldehyde 3-phosphate (R02340, EC 4.2.1.20). Catalysed by tryptophan synthase alpha chain: trpA; tryptophan synthase beta chain: trpB.
- L-Methionine <=> S-Adenosyl-L-methionine. Orthophosphate + Diphosphate + S-Adenosyl-L-methionine <=> ATP + L-Methionine + H2O (R00177, EC 2.5.1.6). Catalysed by S-adenosylmethionine synthetase: metK (QJQ58_24850).
- L-4-Hydroxyphenylglycine + L-Arginine + L-Serine <=> Nocardicin G. 5 ATP + 3 L-4-Hydroxyphenylglycine + L-Arginine + L-Serine + H2O <=> 5 AMP + 5 Diphosphate + Nocardicin G + L-4-Hydroxyphenylglycyl-L-arginine (R10880). Catalysed by MbtH protein: QJQ58_17745.
- L-Tryptophan <=> Tryptamine. L-Tryptophan <=> Tryptamine + CO2 (R00685, EC 4.1.1.105, 4.1.1.28). Catalysed by aromatic-L-amino-acid/L-tryptophan decarboxylase: QJQ58_08945.
- Amylose <=> Starch (R02110, EC 2.4.1.18). Catalysed by 1,4-alpha-glucan branching enzyme: QJQ58_29520.
- Fe-coproporphyrin III <=> Heme. Fe-coproporphyrin III + 2 Hydrogen peroxide <=> Heme + 2 CO2 + 4 H2O (R11522, EC 1.3.98.5). Catalysed by hydrogen peroxide-dependent heme synthase: QJQ58_15520.
- L-Arogenate <=> L-Phenylalanine. L-Arogenate <=> L-Phenylalanine + H2O + CO2 (R00691, EC 4.2.1.51). Catalysed by prephenate dehydratase: pheA.
- trans,trans-Farnesyl diphosphate <=> di-trans,poly-cis-Undecaprenyl diphosphate. trans,trans-Farnesyl diphosphate + 8 Isopentenyl diphosphate <=> di-trans,poly-cis-Undecaprenyl diphosphate + 8 Diphosphate (R06447, EC 2.5.1.31). Catalysed by undecaprenyl diphosphate synthase: QJQ58_11285.
- trans,trans-Farnesyl diphosphate <=> all-trans-Heptaprenyl diphosphate. trans,trans-Farnesyl diphosphate + 4 Isopentenyl diphosphate <=> all-trans-Heptaprenyl diphosphate + 4 Diphosphate (R09247, EC 2.5.1.30). Catalysed by heptaprenyl diphosphate synthase component 2: hepT (QJQ58_04185).
- Acyl-carrier protein + Malonyl-CoA <=> Malonyl-[acyl-carrier protein]. Malonyl-CoA + Acyl-carrier protein <=> CoA + Malonyl-[acyl-carrier protein] (R01626, EC 2.3.1.39). Catalysed by [acyl-carrier-protein] S-malonyltransferase: fabD (QJQ58_11715), QJQ58_12055, QJQ58_12075.
- Propanoyl-CoA + Malonyl-CoA <=> 3,5,7,9,11,13,15,17,19-Nonaoxo-henicosanoyl-[acp]. Propanoyl-CoA + 9 Malonyl-CoA + Acyl-carrier protein <=> 3,5,7,9,11,13,15,17,19-Nonaoxo-henicosanoyl-[acp] + 9 CO2 + 9 CoA (R06644, EC 2.3.1.-). Catalysed by minimal PKS ketosynthase (KS/KS alpha): QJQ58_17940.
- Acetyl-CoA <=> Malonyl-CoA. ATP + Acetyl-CoA + HCO3- <=> ADP + Orthophosphate + Malonyl-CoA (R00742, EC 6.4.1.2). Catalysed by acetyl-CoA carboxylase, biotin carboxylase subunit: accC (QJQ58_03620), QJQ58_07000; acetyl-CoA carboxylase carboxyl transferase subunit alpha: accA (QJQ58_00645); acetyl-CoA carboxylase carboxyl transferase subunit beta: accD (QJQ58_00640).
- Acetaldehyde <=> Acetate. Acetaldehyde + NAD+ + H2O <=> Acetate + NADH + H+ (R00710, EC 1.2.1.3). Catalysed by aldehyde dehydrogenase (NAD+): QJQ58_08105, QJQ58_15405.
- Acetate <=> Acetyl-CoA. ATP + Acetate + CoA <=> AMP + Diphosphate + Acetyl-CoA (R00235, EC 6.2.1.1). Catalysed by acetyl-CoA synthetase: acsA (QJQ58_12340).
- Propanoyl-CoA + Acetyl-CoA <=> 2-Methylacetoacetyl-CoA. Propanoyl-CoA + Acetyl-CoA <=> CoA + 2-Methylacetoacetyl-CoA (R00927, EC 2.3.1.16). Catalysed by acetyl-CoA acyltransferase: QJQ58_17390.
- cis-beta-D-Glucosyl-2-hydroxycinnamate <=> cis-2-Hydroxycinnamate. cis-beta-D-Glucosyl-2-hydroxycinnamate + H2O <=> cis-2-Hydroxycinnamate + D-Glucose (R04998, EC 3.2.1.21). Catalysed by beta-glucosidase: QJQ58_08080, QJQ58_08085, QJQ58_18750, QJQ58_21185, QJQ58_26865.
- Malonyl-CoA <=> Dodecanoyl-[acyl-carrier protein]. Malonyl-CoA + Acetyl-CoA <=> Dodecanoyl-[acyl-carrier protein] (R11671). Catalysed by 3-oxoacyl-[acyl-carrier protein] reductase: QJQ58_03060, fabG (QJQ58_07540), QJQ58_11125, fabG (QJQ58_11710), QJQ58_15885, fabG (QJQ58_15940), QJQ58_26750; enoyl-[acyl-carrier protein] reductase I: fabI (QJQ58_19600); [acyl-carrier-protein] S-malonyltransferase: fabD, QJQ58_12055, QJQ58_12075.
- Oxaloacetate <=> Phosphoenolpyruvate. ATP + Oxaloacetate <=> ADP + Phosphoenolpyruvate + CO2 (R00341, EC 4.1.1.49). Catalysed by phosphoenolpyruvate carboxykinase (ATP): pckA (QJQ58_13655).
- sn-Glycerol 1-phosphate <=> Heptaprenylglyceryl phosphate. sn-Glycerol 1-phosphate + all-trans-Heptaprenyl diphosphate <=> Heptaprenylglyceryl phosphate + Diphosphate (R12699, EC 2.5.1.-). Catalysed by heptaprenylglyceryl phosphate synthase: QJQ58_25375.
- Pyruvate <=> Phosphoenolpyruvate. ATP + Pyruvate <=> ADP + Phosphoenolpyruvate (R00200, EC 2.7.1.40). Catalysed by pyruvate kinase: pyk (QJQ58_00650).
- Pyruvate <=> Acetyl-CoA. Pyruvate + CoA + NAD+ <=> Acetyl-CoA + CO2 + NADH + H+ (R00209, EC 1.2.1.104). Catalysed by pyruvate dehydrogenase E1 component subunit alpha: pdhA (QJQ58_04995); pyruvate dehydrogenase E1 component subunit beta: QJQ58_05000; dihydrolipoyl dehydrogenase: lpdA; pyruvate dehydrogenase E2 component (dihydrolipoyllysine-residue acetyltransferase): QJQ58_05005, QJQ58_17540.
- Pyruvate <=> Acetyl-CoA. 2 Reduced ferredoxin + Acetyl-CoA + CO2 + 2 H+ <=> 2 Oxidized ferredoxin + Pyruvate + CoA (R01196, EC 1.2.7.1, 1.2.7.11). Catalysed by pyruvate ferredoxin oxidoreductase alpha subunit: QJQ58_13890; pyruvate ferredoxin oxidoreductase gamma subunit: QJQ58_13895; 2-oxoglutarate/2-oxoacid ferredoxin oxidoreductase subunit alpha: QJQ58_11050; 2-oxoglutarate/2-oxoacid ferredoxin oxidoreductase subunit beta: QJQ58_11045.
- 4-Coumarate <=> 4-Hydroxystyrene. 4-Coumarate <=> 4-Hydroxystyrene + CO2 (R02952, EC 4.1.1.102). Catalysed by flavin prenyltransferase: QJQ58_04175.
- 3,4-Dihydroxy-L-phenylalanine <=> Dopamine. 3,4-Dihydroxy-L-phenylalanine <=> Dopamine + CO2 (R02080, EC 4.1.1.28). Catalysed by aromatic-L-amino-acid/L-tryptophan decarboxylase: QJQ58_08945.
- L-Tyrosine <=> 3-(4-Hydroxyphenyl)pyruvate. L-Tyrosine + 2-Oxoglutarate <=> 3-(4-Hydroxyphenyl)pyruvate + L-Glutamate (R00734, EC 2.6.1.9). Catalysed by histidinol-phosphate aminotransferase: hisC.
- L-Tyrosine <=> Tyramine. L-Tyrosine <=> Tyramine + CO2 (R00736, EC 4.1.1.28). Catalysed by aromatic-L-amino-acid/L-tryptophan decarboxylase: QJQ58_08945.
- Dimethylallyl diphosphate <=> tRNA containing 6-isopentenyladenosine. Dimethylallyl diphosphate + tRNA adenine <=> Diphosphate + tRNA containing 6-isopentenyladenosine (R01122, EC 2.5.1.75). Catalysed by tRNA dimethylallyltransferase: miaA (QJQ58_04745).
- Dimethylallyl diphosphate <=> 1-Hydroxy-2-methyl-2-butenyl 4-diphosphate. Dimethylallyl diphosphate + 2 Oxidized ferredoxin + H2O <=> 1-Hydroxy-2-methyl-2-butenyl 4-diphosphate + 2 Reduced ferredoxin + 2 H+ (R08210, EC 1.17.7.4). Catalysed by 4-hydroxy-3-methylbut-2-en-1-yl diphosphate reductase: QJQ58_30140.
- Chorismate <=> 3-[(1-Carboxyvinyl)oxy]benzoate. Chorismate <=> 3-[(1-Carboxyvinyl)oxy]benzoate + H2O (R10666, EC 4.2.1.151). Catalysed by chorismate dehydratase: QJQ58_04180.
- 3-[(1-Carboxyvinyl)oxy]benzoate <=> 6-Amino-6-deoxyfutalosine. S-Adenosyl-L-methionine + 3-[(1-Carboxyvinyl)oxy]benzoate + H2O <=> 6-Amino-6-deoxyfutalosine + L-Methionine + HCO3- (R10667, EC 2.5.1.120). Catalysed by aminodeoxyfutalosine synthase: mqnE (QJQ58_15790).
- Dehypoxanthine futalosine <=> Cyclic dehypoxanthine futalosine. Dehypoxanthine futalosine + S-Adenosyl-L-methionine <=> Cyclic dehypoxanthine futalosine + 5'-Deoxyadenosine + L-Methionine (R08588, EC 1.21.98.1). Catalysed by cyclic dehypoxanthinyl futalosine synthase: mqnC (QJQ58_29970).
- Cyclic dehypoxanthine futalosine <=> 1,4-Dihydroxy-6-naphthoate. Cyclic dehypoxanthine futalosine <=> 1,4-Dihydroxy-6-naphthoate + Glycerone (R08589, EC 4.1.99.29). Catalysed by 5,8-dihydroxy-2-naphthoate synthase: QJQ58_16915.
- Menaquinone <=> Menaquinol. Menaquinone + H+ + NADH <=> Menaquinol + NAD+ (R02964, EC 1.6.5.2). Catalysed by NAD(P)H dehydrogenase (quinone): wrbA (QJQ58_18520).
- Futalosine <=> Dehypoxanthine futalosine. Futalosine + H2O <=> Dehypoxanthine futalosine + Hypoxanthine (R08587, EC 3.2.2.26). Catalysed by futalosine hydrolase: QJQ58_16910.
- Isochorismate <=> (2S,3S)-2,3-Dihydro-2,3-dihydroxybenzoate. Isochorismate + H2O <=> (2S,3S)-2,3-Dihydro-2,3-dihydroxybenzoate + Pyruvate (R03037, EC 3.3.2.1). Catalysed by bifunctional isochorismate lyase / aryl carrier protein: QJQ58_17755.
- (2S,3S)-2,3-Dihydro-2,3-dihydroxybenzoate <=> 2,3-Dihydroxybenzoate. (2S,3S)-2,3-Dihydro-2,3-dihydroxybenzoate + NAD+ <=> 2,3-Dihydroxybenzoate + NADH + H+ (R01505, EC 1.3.1.28). Catalysed by 2,3-dihydro-2,3-dihydroxybenzoate dehydrogenase: QJQ58_17770.
- 2,3-Dihydroxybenzoate <=> Enterochelin. 6 ATP + 3 2,3-Dihydroxybenzoate + 3 L-Serine <=> Enterochelin + 6 AMP + 6 Diphosphate (R07644, EC 6.3.2.14). Catalysed by bifunctional isochorismate lyase / aryl carrier protein: QJQ58_17755; 2,3-dihydroxybenzoate---[aryl-carrier protein] ligase: QJQ58_17760.
- Phylloquinol <=> Phylloquinone. Phylloquinone + NADH + H+ <=> Phylloquinol + NAD+ (R03816, EC 1.6.5.2). Catalysed by NAD(P)H dehydrogenase (quinone): wrbA.
- 2-Oxoglutarate <=> Succinyl-CoA. 2 Reduced ferredoxin + Succinyl-CoA + CO2 + 2 H+ <=> 2 Oxidized ferredoxin + 2-Oxoglutarate + CoA (R01197, EC 1.2.7.11, 1.2.7.3). Catalysed by 2-oxoglutarate/2-oxoacid ferredoxin oxidoreductase subunit alpha: QJQ58_11050; 2-oxoglutarate/2-oxoacid ferredoxin oxidoreductase subunit beta: QJQ58_11045.
- 2-Oxoglutarate <=> Succinyl-CoA. 2-Oxoglutarate + CoA + NAD+ <=> Succinyl-CoA + CO2 + NADH + H+ (R08549, EC 1.2.1.105). Catalysed by 2-oxoglutarate dehydrogenase E1 component: QJQ58_20995; dihydrolipoyl dehydrogenase: lpdA; 2-oxoglutarate dehydrogenase E2 component (dihydrolipoamide succinyltransferase): odhB (QJQ58_21000).
- L-Glutamate <=> 2-Oxoglutarate. 2 L-Glutamate + NADP+ <=> L-Glutamine + 2-Oxoglutarate + NADPH + H+ (R00114, EC 1.4.1.13). Catalysed by glutamate synthase (NADPH) large chain: gltB (QJQ58_27090); glutamate synthase (NADPH) small chain: QJQ58_05050.
- L-Glutamate <=> L-Glutamyl 5-phosphate. ATP + L-Glutamate <=> ADP + L-Glutamyl 5-phosphate (R00239, EC 2.7.2.11). Catalysed by glutamate 5-kinase: proB (QJQ58_04485).
- L-Glutamate <=> N-Acetyl-L-glutamate. Acetyl-CoA + L-Glutamate <=> CoA + N-Acetyl-L-glutamate (R00259, EC 2.3.1.1). Catalysed by amino-acid N-acetyltransferase: QJQ58_13145; glutamate N-acetyltransferase / amino-acid N-acetyltransferase: argJ (QJQ58_25090).
- N-Acetyl-L-glutamate <=> N-Acetyl-L-glutamate 5-phosphate. ATP + N-Acetyl-L-glutamate <=> ADP + N-Acetyl-L-glutamate 5-phosphate (R02649, EC 2.7.2.8). Catalysed by acetylglutamate kinase: argB (QJQ58_25095).
- L-Glutamate + L-Aspartate 4-semialdehyde <=> 2-Oxoglutarate + L-2,4-Diaminobutanoate (R06977, EC 2.6.1.76). Catalysed by diaminobutyrate-2-oxoglutarate transaminase: ectB (QJQ58_25995), ectB (QJQ58_26485).
- Uroporphyrinogen I <=> Coproporphyrinogen I. Uroporphyrinogen I <=> Coproporphyrinogen I + 4 CO2 (R04972, EC 4.1.1.37). Catalysed by uroporphyrinogen decarboxylase: hemE.
- Coproporphyrinogen III <=> Coproporphyrin III. Coproporphyrinogen III + 3 Oxygen <=> Coproporphyrin III + 3 Hydrogen peroxide (R04178, EC 1.3.3.15). Catalysed by protoporphyrinogen/coproporphyrinogen III oxidase: hemG.
- Heme <=> Heme O. Heme + H2O + trans,trans-Farnesyl diphosphate <=> Heme O + Diphosphate (R07411, EC 2.5.1.141). Catalysed by heme o synthase: cyoE (QJQ58_16060), cyoE (QJQ58_26225).
- Heme O <=> Heme A. Heme O + H2O + 2 Acceptor <=> Heme A + 2 Reduced acceptor (R07412, EC 1.17.99.9). Catalysed by heme a synthase: QJQ58_05640, QJQ58_15925.
- Heme <=> 5-Oxo-delta-bilirubin. Heme + 5 Reduced acceptor + 4 Oxygen <=> 5-Oxo-delta-bilirubin + Fe2+ + Formaldehyde + 5 Acceptor + 4 H2O (R10468, EC 1.14.99.48). Catalysed by heme oxygenase (staphylobilin-producing): QJQ58_01890, QJQ58_02460.
- Heme <=> Biliverdin-IX-delta. Heme + 3 Reduced acceptor + 3 Oxygen <=> Biliverdin-IX-delta + CO + Fe2+ + 3 Acceptor + 3 H2O (R11816, EC 1.14.99.58). Catalysed by heme oxygenase (biliverdin-IX-beta and delta-forming): QJQ58_08605.
- 3-Phospho-D-glycerate <=> 3-Phospho-D-glyceroyl phosphate. ATP + 3-Phospho-D-glycerate <=> ADP + 3-Phospho-D-glyceroyl phosphate (R01512, EC 2.7.2.3). Catalysed by phosphoglycerate kinase: QJQ58_21515.
- 3-Phospho-D-glycerate <=> 3-Phosphonooxypyruvate. 3-Phospho-D-glycerate + NAD+ <=> 3-Phosphonooxypyruvate + NADH + H+ (R01513, EC 1.1.1.95). Catalysed by D-3-phosphoglycerate dehydrogenase / 2-oxoglutarate reductase: serA (QJQ58_04005).
- L-Serine <=> Pyruvate. L-Serine <=> Pyruvate + Ammonia (R00220, EC 4.3.1.17, 4.3.1.19). Catalysed by L-serine dehydratase: sdaAA (QJQ58_01430), sdaAB (QJQ58_01435), sdaAB (QJQ58_24530), sdaAA (QJQ58_24535); threonine dehydratase: ilvA (QJQ58_24320).
- L-Serine <=> O-Phospho-L-serine. O-Phospho-L-serine + H2O <=> L-Serine + Orthophosphate (R00582, EC 3.1.3.3). Catalysed by phosphoserine phosphatase: QJQ58_04860.
- O-Phospho-L-serine <=> 3-Phosphonooxypyruvate. O-Phospho-L-serine + 2-Oxoglutarate <=> 3-Phosphonooxypyruvate + L-Glutamate (R04173, EC 2.6.1.52). Catalysed by phosphoserine aminotransferase: serC (QJQ58_00025).
- L-Cystathionine <=> L-Homocysteine. L-Cystathionine + H2O <=> L-Homocysteine + Ammonia + Pyruvate (R01286, EC 4.4.1.13). Catalysed by cysteine-S-conjugate beta-lyase: QJQ58_29965; cysteine-S-conjugate beta-lyase: QJQ58_05180.
- L-Homocysteine <=> L-Methionine. 5-Methyltetrahydrofolate + L-Homocysteine <=> Tetrahydrofolate + L-Methionine (R00946, EC 2.1.1.13). Catalysed by 5-methyltetrahydrofolate--homocysteine methyltransferase: metH (QJQ58_04875); methionine synthase / methylenetetrahydrofolate reductase (NADH): QJQ58_12225.
- 2-(2'-Methylthio)ethylmalic acid <=> 3-(2'-Methylthio)ethylmalic acid (R08620, EC 4.2.1.170). Catalysed by 3-isopropylmalate/(R)-2-methylmalate dehydratase large subunit: leuC.
- 2-Oxo-5-methylthiopentanoic acid <=> Homomethionine. 2-Oxo-5-methylthiopentanoic acid + L-Amino acid <=> Homomethionine + 2-Oxo acid (R08622, EC 2.6.1.-). Catalysed by branched-chain amino acid aminotransferase: ilvE.
- L-Homocysteine <=> L-Methionine. 5-Methyltetrahydropteroyltri-L-glutamate + L-Homocysteine <=> Tetrahydropteroyltri-L-glutamate + L-Methionine (R04405, EC 2.1.1.14). Catalysed by 5-methyltetrahydropteroyltriglutamate--homocysteine methyltransferase: metE (QJQ58_10930).
- D-Glycerate <=> 2-Phospho-D-glycerate. D-Glycerate + ATP <=> 2-Phospho-D-glycerate + ADP (R08572, EC 2.7.1.165). Catalysed by glycerate 2-kinase: QJQ58_15870.
- 2-Phospho-D-glycerate <=> Phosphoenolpyruvate. 2-Phospho-D-glycerate <=> Phosphoenolpyruvate + H2O (R00658, EC 4.2.1.11). Catalysed by enolase 1/2/3: eno (QJQ58_21500).
- 2-Phospho-D-glycerate <=> 3-Phospho-D-glycerate (R01518, EC 5.4.2.11, 5.4.2.12). Catalysed by 2,3-bisphosphoglycerate-dependent phosphoglycerate mutase: QJQ58_10470, QJQ58_18160, gpmA (QJQ58_26525); 2,3-bisphosphoglycerate-independent phosphoglycerate mutase: gpmI (QJQ58_21505); 2,3-bisphosphoglycerate-dependent phosphoglycerate mutase: QJQ58_21615; 2,3-bisphosphoglycerate-independent phosphoglycerate mutase: apgM (QJQ58_25430).
- Ammonia <=> Carbamoyl phosphate. ATP + Ammonia + HCO3- <=> ADP + Carbamoyl phosphate + H2O (R00150, EC 2.7.2.2). Catalysed by carbamate kinase: arcC (QJQ58_02545), arcC (QJQ58_10445), arcC (QJQ58_15825).
- Ammonia <=> L-Glutamine. L-Glutamine + H2O <=> L-Glutamate + Ammonia (R00256, EC 3.5.1.2, 6.3.5.5). Catalysed by glutaminase: glsA (QJQ58_10905); carbamoyl-phosphate synthase large subunit: QJQ58_00795, carB; carbamoyl-phosphate synthase small subunit: QJQ58_12570; phosphoribosylformylglycinamidine synthase subunit PurQ / glutaminase: purQ (QJQ58_18465).
- L-Proline <=> (S)-1-Pyrroline-5-carboxylate. L-Proline + NAD+ <=> (S)-1-Pyrroline-5-carboxylate + NADH + H+ (R01248, EC 1.5.1.2). Catalysed by pyrroline-5-carboxylate reductase: proC (QJQ58_04475).
- L-Proline <=> (S)-1-Pyrroline-5-carboxylate. L-Proline + NADP+ <=> (S)-1-Pyrroline-5-carboxylate + NADPH + H+ (R01251, EC 1.5.1.2). Catalysed by pyrroline-5-carboxylate reductase: proC.
- L-Proline <=> (S)-1-Pyrroline-5-carboxylate. L-Proline + Quinone <=> (S)-1-Pyrroline-5-carboxylate + Hydroquinone (R01253, EC 1.5.5.2). Catalysed by proline dehydrogenase: QJQ58_02555, QJQ58_07465.
- ATP + Glycerol <=> ADP + sn-Glycerol 3-phosphate (R00847, EC 2.7.1.30). Catalysed by glycerol kinase: glpK (QJQ58_23745).
- Links Glycerol and Glycerone. Glycerol + NAD+ <=> Glycerone + NADH + H+ (R01034, EC 1.1.1.6). Catalysed by glycerol dehydrogenase: QJQ58_09650.
- ADP <=> ATP. ATP + H2O <=> ADP + Orthophosphate (R00086, EC 3.6.1.15). Catalysed by nucleoside-triphosphatase: QJQ58_09420.
- Links D-Glyceraldehyde and D-Glycerate. D-Glyceraldehyde + NAD+ + H2O <=> D-Glycerate + NADH + H+ (R01752, EC 1.2.1.3). Catalysed by aldehyde dehydrogenase (NAD+): QJQ58_08105, QJQ58_15405.
- Links Triacylglycerol and 1,2-Diacyl-sn-glycerol. Triacylglycerol + H2O <=> 1,2-Diacyl-sn-glycerol + Fatty acid (R02250, EC 3.1.1.3). Catalysed by triacylglycerol lipase: QJQ58_28870.
- CDP-diacylglycerol <=> Phosphatidylserine. CDP-diacylglycerol + L-Serine <=> CMP + Phosphatidylserine (R01800, EC 2.7.8.8). Catalysed by CDP-diacylglycerol---serine O-phosphatidyltransferase: pssA (QJQ58_25480).

Name of this pathway: Biosynthesis of secondary metabolites - Paenibacillus dendritiformis
KEGG pathway pdy01110
